AGORA 1.03 Tatumella ptyseos ATCC 33301: Ubiquinone and other terpenoid-quinone biosynthesis
Organism: Tatumella ptyseos ATCC 33301
17 reactions and 9 genes.

1. oxidoreductase (2OMMBOX)
   2-Octaprenyl-3-methyl-6-methoxy-1,4-benzoquinone + NADPH + O2 → H2O + NADP+ + 2-Octaprenyl-3-methyl-5-hydroxy-6-methoxy-1,4-benzoquinone  (cytosol)
   Genes: g.206562.CDS.3390 or g.206562.CDS.3039

2. Chorismate pyruvate lyase (CHRPL), EC 4.1.3.40
   chorismate → 4-hydroxybenzoate + pyruvate  (cytosol)
   Genes: g.206562.CDS.530

3. Hydroxybenzoate octaprenyltransferase (HBZOPT), EC 2.5.1.39
   4-hydroxybenzoate + all-trans-Octaprenyl diphosphate → 3-Octaprenyl-4-hydroxybenzoate + Diphosphate  (cytosol)
   Genes: g.206562.CDS.900

4. Octaprenyl-hydroxybenzoate decarboxylase (OPHBDC), EC 4.1.1.98
   3-Octaprenyl-4-hydroxybenzoate + H+ → 2-Octaprenylphenol + CO2  (cytosol)
   Genes: g.206562.CDS.1271 or g.206562.CDS.156

5. R04987 (NOPHMO)
   2-Octaprenylphenol + H+ + NADPH + O2 → 2-Octaprenyl-6-hydroxyphenol + H2O + NADP+  (cytosol)
   Genes: g.206562.CDS.1175

6. 2-octaprenyl-6-hydroxyphenol methylase (OHPHM), EC 2.1.1.222
   2-Octaprenyl-6-hydroxyphenol + S-Adenosyl-L-methionine → 2-Octaprenyl-6-methoxyphenol + S-Adenosyl-L-homocysteine + H+  (cytosol)
   Genes: unknown gene

7. 2-octaprenyl-6-methoxyphenol hydroxylase (2OMPHH)
   2-Octaprenyl-6-methoxyphenol + O2 → 2-Octaprenyl-6-methoxy-1,4-benzoquinone + H2O  (cytosol)
   Genes: g.206562.CDS.3357

8. 2-octaprenyl-6-methoxyphenol hydroxylase (anaerobic) (OMPHHX3)
   2-Octaprenyl-6-methoxyphenol + 2 ATP + 3 H2O + NAD+ → 2-Octaprenyl-6-methoxy-1,4-benzoquinol + 2 ADP + 3 H+ + NADH + 2 phosphate  (cytosol)

9. 2-Octaprenyl-6-methoxy-benzoquinol methylase (OMBZLM), EC 2.1.1.201
   2-Octaprenyl-6-methoxy-1,4-benzoquinol + S-Adenosyl-L-methionine → 2-Octaprenyl-3-methyl-6-methoxy- 1,4-benzoquinol + S-Adenosyl-L-homocysteine + H+  (cytosol)

10. 2-Octaprenyl-3-methyl-6-methoxy-1,4-benzoquinol hydroxylase (anaerobic) (OMMBLHX3)
   2-Octaprenyl-3-methyl-6-methoxy- 1,4-benzoquinol + 2 ATP + 3 H2O + NAD+ → 2-Octaprenyl-3-methyl-5-hydroxy-6-methoxy-1,4-benzoquinol + 2 ADP + 3 H+ + NADH + 2 phosphate  (cytosol)

11. 3-Dimethylubiquinonol 3-methyltransferase (DMQMT), EC 2.1.1.64
   2-Octaprenyl-3-methyl-5-hydroxy-6-methoxy-1,4-benzoquinol + S-Adenosyl-L-methionine → S-Adenosyl-L-homocysteine + H+ + Ubiquinol-8  (cytosol)

12. S-adenosylmethione:2-demthylmenaquinone methyltransferase (menaquinone 7), reversed (AMMQT7rev)
   S-Adenosyl-L-homocysteine + H+ + Menaquinone 7 → 2-Demethylmenaquinone 7 + S-Adenosyl-L-methionine  (cytosol)
   Genes: unknown gene

13. 1,4-dihydroxy-2-naphthoate polyprenyltransferase (DHNAOT7)
   2-Demethylmenaquinone 7 + CO2 + NADH + Diphosphate → 1,4-Dihydroxy-2-naphthoate + all-trans-Heptaprenyl diphosphate + NAD+  (cytosol)
   Genes: unknown gene

14. 1,4-dihydroxy-2-naphthoate octaprenyltransferase (DHNAOT4), EC 2.5.1.74
   1,4-Dihydroxy-2-naphthoate + H+ + all-trans-Octaprenyl diphosphate → 2-Demethylmenaquinol 8 + CO2 + Diphosphate  (cytosol)
   Genes: unknown gene

15. S-adenosylmethione:2-demthylmenaquinone methyltransferase (menaquinone 8) (AMMQT8r)
   2-Demethylmenaquinone 8 + S-Adenosyl-L-methionine ⇌ S-Adenosyl-L-homocysteine + H+ + Menaquinone 8  (cytosol)
   Genes: g.206562.CDS.1859

16. 2-heptaprenyl-1,4-naphthoquinone methyltransferase (EC 2.1.1.163) (PHYQS)
   S-Adenosyl-L-methionine + Demethylphylloquinone ⇌ S-Adenosyl-L-homocysteine + H+ + phylloquinone  (cytosol)
   Genes: g.206562.CDS.1859 or g.206562.CDS.1859

17. 2-Octaprenylphenol hydroxylase (anaerobic) (OPHHX3)
   2-Octaprenylphenol + 2 ATP + 3 H2O + NAD+ → 2-Octaprenyl-6-hydroxyphenol + 2 ADP + 3 H+ + NADH + 2 phosphate  (cytosol)

Genes: g.206562.CDS.3390, g.206562.CDS.3039, g.206562.CDS.3357, g.206562.CDS.1859, g.206562.CDS.530, g.206562.CDS.900, g.206562.CDS.1175, g.206562.CDS.1271, g.206562.CDS.156